Fructose and mannose metabolism in Clostridium botulinum BKT015925
Subsystem of Path2Models BMID000000140584, a genome-scale metabolic model of Clostridium botulinum BKT015925. It holds 18 reactions and 33 genes.
The model assigns no subsystems; reactions are grouped by the KEGG pathway of their KEGG reaction, so a group may be only a fragment of its pathway. Arrows are two-way because the pipeline did not curate directions.

reaction | equation | compartment | EC | gene rule | PMID
MNXR2184_i: D-fructose-1,6-bisphosphate D-glyceraldehyde-3-phosphate-lyase (glycerone-phosphate-forming) | D-fructofuranose 1,6-bisphosphate(4-) ⇌ D-glyceraldehyde 3-phosphate + glycerone phosphate | intracellular | 4.1.2.13 | CbC4_0542 or CbC4_1952 or MetaCyc_GHKW_566_MONOMER | -
MNXR5115_i: D-glyceraldehyde-3-phosphate aldose-ketose-isomerase | glycerone phosphate ⇌ D-glyceraldehyde 3-phosphate | intracellular | 5.3.1.1 | CbC4_0573 or MetaCyc_GHKW_597_MONOMER | -
MNXR2185_i: D-Fructose 1-phosphate D-glyceraldehyde-3-phosphate-lyase | D-glyceraldehyde + glycerone phosphate ⇌ D-fructofuranose 1-phosphate(2-) | intracellular | 4.1.2.13 | CbC4_0542 or CbC4_1952 or MetaCyc_GHKW_566_MONOMER | -
MNXR2301_i: ATP:D-fructose-1-phosphate 6-phosphotransferase | H(+) + D-fructofuranose 1,6-bisphosphate(4-) + ADP ⇌ ATP + D-fructofuranose 1-phosphate(2-) | intracellular | 2.7.1.56 | CbC4_0909 or MetaCyc_GHKW_935_MONOMER | -
MNXR2194_i: L-Fuculose-1-phosphate lactaldehyde-lyase | (S)-lactaldehyde + glycerone phosphate ⇌ L-fuculose 1-phosphate(2-) | intracellular | 4.1.2.17 | CbC4_0862 or MetaCyc_GHKW_887_MONOMER | -
MNXR39694_i: ATP:D-fructose-6-phosphate 1-phosphotransferase | H(+) + D-fructofuranose 1,6-bisphosphate(4-) + ADP ⇌ ATP + beta-D-fructofuranose 6-phosphate(2-) | intracellular | 2.7.1.11 | CbC4_0446 or CbC4_0689 or CbC4_0838 or MetaCyc_GHKW_469_MONOMER | -
MNXR39683_i: D-Fructose-1,6-bisphosphate 1-phosphohydrolase | H2O + D-fructofuranose 1,6-bisphosphate(4-) ⇌ beta-D-fructofuranose 6-phosphate(2-) + phosphate | intracellular | 3.1.3.11 | CbC4_0689 or CbC4_0838 or CbC4_0446 or MetaCyc_GHKW_713_MONOMER or MetaCyc_GHKW_862_MONOMER | -
MNXR35641_i: D-mannose-6-phosphate aldose-ketose-isomerase | beta-D-fructofuranose 6-phosphate(2-) ⇌ D-mannopyranose 6-phosphate(2-) | intracellular | 5.3.1.8 | CbC4_0784 or MetaCyc_GHKW_808_MONOMER | -
MNXR15097_i: Protein-N(pai)-phosphohistidine:sugar N(pai)-phosphotransferase | 2 H(+) + D-mannopyranose 6-phosphate(2-) + Protein histidine ⇌ D-mannopyranose + Protein N(pi)-phospho-L-histidine | intracellular | 2.7.1.69 | CbC4_0780 or CbC4_0781 or CbC4_0782 or CbC4_0783 or CbC4_0944 or CbC4_0945 or CbC4_0946 or CbC4_0947 | -
MNXR2949_i: ATP:D-mannose 6-phosphotransferase | H(+) + D-mannopyranose 6-phosphate(2-) + ADP ⇌ D-mannopyranose + ATP | intracellular | 2.7.1.1, 2.7.1.7 | CbC4_0780 or CbC4_0781 or CbC4_0782 or CbC4_0783 or CbC4_0944 or CbC4_0945 or CbC4_0946 or CbC4_0947 | -
MNXR4351_i: D-mannose 6-phosphate 1,6-phosphomutase | alpha-D-mannose 1-phosphate(2-) ⇌ D-mannopyranose 6-phosphate(2-) | intracellular | 5.4.2.8 | CbC4_1874 or MetaCyc_GHKW_378_MONOMER or MetaCyc_GHKW_1020_MONOMER | -
MNXR39690_i: diphosphate:D-fructose-6-phosphate 1-phosphotransferase | H(+) + D-fructofuranose 1,6-bisphosphate(4-) + phosphate ⇌ diphosphate(3-) + beta-D-fructofuranose 6-phosphate(2-) | intracellular | 2.7.1.90 | CbC4_0446 or CbC4_0689 or CbC4_0838 | -
MNXR35952_i: ATP:D-fructose 6-phosphotransferase | H(+) + ADP + beta-D-fructofuranose 6-phosphate(2-) ⇌ beta-D-fructofuranose + ATP | intracellular | 2.7.1.1, 2.7.1.4 | MetaCyc_GHKW_1317_MONOMER | -
MNXR3412_i: GTP:alpha-D-mannose-1-phosphate guanylyltransferase | H(+) + GTP + alpha-D-mannose 1-phosphate(2-) ⇌ diphosphate(3-) + GDP-alpha-D-mannose | intracellular | 2.7.7.13 | CbC4_1874 or MetaCyc_GHKW_2395_MONOMER or MetaCyc_GHKW_2403_MONOMER | -
MNXR55693_i: GDP:D-mannose-1-phosphate guanylyltransferase | H(+) + GDP-alpha-D-mannose + phosphate ⇌ H(+) + GDP(2-) + alpha-D-mannose 1-phosphate(2-) | intracellular | 2.7.7.22 | CbC4_1874 or MetaCyc_GHKW_2395_MONOMER or MetaCyc_GHKW_2403_MONOMER | -
MNXR2783_i: GDP-mannose 4,6-hydro-lyase (GDP-4-dehydro-6-deoxy-D-mannose-forming) | H2O + GDP-4-dehydro-6-deoxy-alpha-D-mannose(2-) ⇌ GDP-alpha-D-mannose | intracellular | 4.2.1.47 | MetaCyc_GHKW_1032_MONOMER | -
MNXR59462_i: R03234 | H(+) + NADPH + L-sorbose 1-phosphate ⇌ D-glucitol 6-phosphate + NADP(+) | intracellular | 1.1.1.- | CbC4_0698 | -
MNXR15054_i: R02438 | L-rhamnofuranose ⇌ L-rhamnopyranose | intracellular | - | - | -

Genes: CbC4_0542, CbC4_1952, MetaCyc_GHKW_566_MONOMER, CbC4_0573, MetaCyc_GHKW_597_MONOMER, CbC4_0446, CbC4_0689, CbC4_0838, MetaCyc_GHKW_469_MONOMER, MetaCyc_GHKW_713_MONOMER, MetaCyc_GHKW_862_MONOMER, CbC4_0780, CbC4_0781, CbC4_0782, CbC4_0783, CbC4_0944, CbC4_0945, CbC4_0946, CbC4_0947, CbC4_0784, MetaCyc_GHKW_808_MONOMER, CbC4_1874, MetaCyc_GHKW_378_MONOMER, MetaCyc_GHKW_1020_MONOMER, MetaCyc_GHKW_2395_MONOMER, MetaCyc_GHKW_2403_MONOMER, CbC4_0909, MetaCyc_GHKW_935_MONOMER, CbC4_0862, MetaCyc_GHKW_887_MONOMER, CbC4_0698, MetaCyc_GHKW_1032_MONOMER, MetaCyc_GHKW_1317_MONOMER